feriruminatoris_gcf (tomstoten/bionetwork_project), a genome-scale metabolic model of an organism or community that the file does not name: subsystems with one or two reactions
The model file names no subsystems; reactions are grouped by the subsystem or pathway that their identifiers have in BiGG, VMH, KEGG or MetaCyc, so a group may be only a fragment of its pathway.

superpathway of phospholipid biosynthesis I (bacteria)
1. Rxnqt-4383.R, EC 2.3.1.15
   Glycerol-3-phosphate + strcoa <-> CoA + 1-octadecanoyl-sn-glycerol 3-phosphate  (cytosol)

L-tyrosine degradation III
1. rxn45449_c
   L-Alanine -> Pyruvate + L-Tyrosine  (cytosol)

Glycerophospholipid metabolism
1. CDPdiacylglycerol phosphatidylhydrolase, EC 3.6.1.26
   CDP-diacylglycerol + H2O <-> CMP + 1,2-diacyl-sn-glycerol 3-phosphate + 2 H+  (cytosol)
2. CTP:phosphatidate cytidyltransferase, EC 2.7.7.41
   CTP + 1,2-diacyl-sn-glycerol 3-phosphate <-> PPi + CDP-diacylglycerol  (cytosol)

Biosynthesis of 12-, 14- and 16-membered macrolides
1. R06482
   9 NADPH + 7 Malonyl-CoA + Isobutyryl-CoA + 5 Methylmalonyl-CoA + 21 H+ <-> 9 NADP + 12 CO2 + 6,8a-Seco-6,8a-deoxy-5-oxoavermectin ''2b'' aglycone + 5 H2O + 13 CoA  (cytosol)

pyoverdine I biosynthesis
1. RXN-11126
   2 N5-formyl-N5-hydroxy-L-ornithine + L-Lysine + L-Arginine + 2 L-Threonine + L-2,4-Diaminobutyrate + L-Glutamate + 2 L-Serine + L-Tyrosine <-> ferribactin + 12 H2O  (cytosol)
2. rxn42091_c
   11 ATP + L-Glutamate + L-Lysine + L-Arginine + 2 L-Serine + L-Tyrosine + 2 L-Threonine + L-2,4-Diaminobutyrate + 2 N5-formyl-N5-hydroxy-L-ornithine <-> H2O + 11 PPi + 11 AMP + 22 H+ + ferribactin  (cytosol)

nitrogen fixation II (flavodoxin)
1. Reduced Flavodoxin:Dinitrogen Oxidoreductase (Atp-Hydrolysing), EC 1.19.6.1
   6 Reduced-flavodoxins + H2O + ATP + 7 H+ + N2 <-> 2 NH3 + 6 Oxidized-flavodoxins + ADP + Phosphate  (cytosol)

superpathway of indole-3-acetate conjugate biosynthesis
1. rxn46381_c
   L-Leucine + Indoleacetate + ATP -> PPi + AMP + H+  (cytosol)

Vitamin B6 metabolism
1. Pyridoxine:NADP+ 4-oxidoreductase, EC 1.1.1.65
   Pyridoxol + NADP <-> NADPH + H+ + Pyridoxal  (cytosol)
2. ATP:pyridoxal 5'-phosphotransferase, EC 2.7.1.35
   Pyridoxal + ATP <-> Pyridoxal phosphate + ADP + H+  (cytosol)

pyrimidine deoxyribonucleotides de novo biosynthesis II
1. rxn44805_c
   H2O + CO2 -> UTP + Formate + H+  (cytosol)
2. rxn43505_c
   H2O + CO2 -> Formate + CTP + H+  (cytosol)

lupanine biosynthesis
1. RXN-8688
   4 Pyruvate + 3 Cadaverine <-> Aphylline + 3 H2O + 4 L-Alanine + H+  (cytosol)
2. RXN-8692
   Aphylline <-> Lupanine  (cytosol)

Pyrimidine metabolism
1. Deoxythymidine Triphosphate:Dna Deoxynucleotidyltransferase (Dna-Directed), EC 2.7.7.7
   PPi -> TTP  (cytosol)
2. Deoxycytidine Triphosphate:Dna Deoxynucleotidyltransferase (Dna-Directed), EC 2.7.7.7
   PPi -> dCTP  (cytosol)

Glutathione metabolism
1. Thiosulfate:thiol sulfurtransferase, EC 2.8.1.3
   2 GSH + H2S2O3 <-> Sulfite + H2S + H+ + Oxidized glutathione  (cytosol)

superpathway of purine nucleotides de novo biosynthesis II
1. rxn45359_c
   ADP -> dADP + ATP  (cytosol)

Riboflavin metabolism
1. ATP:riboflavin 5'-phosphotransferase, EC 2.7.1.26
   Riboflavin + ATP <-> FMN + ADP  (cytosol)
2. FAD nucleotidohydrolase, EC 3.6.1.18, 3.6.1.9
   FAD + H2O -> FMN + AMP + 2 H+  (cytosol)

4-aminophenol degradation
1. benzene-1,4-diol synthase, EC 3.5.4.-
   p-Aminophenol + H2O + H+ <-> NH3 + Quinol  (cytosol)

superpathway of fatty acid biosynthesis initiation (E. coli)
1. rxn46596_c, EC 2.3.1.39
   Malonyl-CoA + ACP <-> CoA  (cytosol)
2. rxn40718_c, EC 2.3.1.38
   Acetyl-CoA + ACP <-> CoA  (cytosol)

superpathway of cytosolic glycolysis (plants), pyruvate dehydrogenase and TCA cycle
1. 2-Oxoglutarate Dehydrogenase Complex, EC 1.2.1.M9, 1.2.4.2, 1.8.1.4
   2-Oxoglutarate + NAD + CoA <-> NADH + CO2 + Succinyl-CoA  (cytosol)

Alanine, aspartate and glutamate metabolism
1. L-Alanine:2-oxoglutarate aminotransferase, EC 2.6.1.2
   L-Alanine + 2-Oxoglutarate <-> Pyruvate + L-Glutamate  (cytosol)
2. L-aspartate:L-glutamine amido-ligase (AMP-forming), EC 6.3.5.4
   H2O + ATP + L-Aspartate + L-Glutamine -> PPi + AMP + L-Glutamate + 2 H+ + L-Asparagine  (cytosol)

Cyanoamino acid metabolism
1. Cysteine hydrogen-sulfide-lyase (adding HCN), EC 4.4.1.9
   L-Cysteine + HCN <-> L-3-Cyanoalanine + H+ + H2S  (cytosol)
2. L-Asparagine Hydro-Lyase (3-Cyanoalanine-Forming), EC 4.2.1.65
   L-Asparagine <-> H2O + L-3-Cyanoalanine  (cytosol)

Valine, leucine and isoleucine biosynthesis
1. L-Valine:pyruvate aminotransferase, EC 2.6.1.66
   Pyruvate + L-Valine <-> L-Alanine + 3-Methyl-2-oxobutanoate  (cytosol)

suberin monomers biosynthesis
1. rxn46340_c
   O2 + Palmitate + Red-NADPH-Hemoprotein-Reductases <-> H2O + Flavin  (cytosol)

Nicotinate and nicotinamide metabolism
1. Nicotinamide D-ribonucleotide phosphoribohydrolase, EC 3.2.2.14, 3.2.2.6
   Nicotinamide ribonucleotide + H2O <-> ribose-5-phosphate + H+ + Nicotinamide  (cytosol)
2. ATP:nicotinamide-nucleotide adenylyltransferase, EC 2.7.7.1, 2.7.7.18
   ATP + Nicotinamide ribonucleotide <-> NAD + PPi  (cytosol)

Lysine degradation
1. Lysine Decarboxylase, EC 4.1.1.18
   L-Lysine + H+ -> Cadaverine + CO2  (cytosol)
2. rxn11598, EC 3.4.-.-
   N6,N6,N6-Trimethyl-L-lysine + 2 Protein <-> 2 H2O + Protein N6,N6,N6-trimethyl-L-lysine  (cytosol)

One carbon pool by folate
1. 5,6,7,8-Tetrahydrofolate:NAD+ oxidoreductase, EC 1.5.1.3
   2 NAD + Tetrahydrofolate <-> 2 NADH + 2 H+ + Folate  (cytosol)

superpathway of phospholipid biosynthesis II (plants)
1. rxn48239_c, EC 2.7.1.32
   ADP + H+ -> ATP + Choline  (cytosol)

lovastatin biosynthesis
1. Acyl-Coa:Malonyl-Coa C-Acyltransferase (Decarboxylating, Oxoacyl- And Enoyl-Reducing, Thioester-Hydrolysing), EC 2.3.1.161
   11 NADPH + S-Adenosyl-L-methionine + Acetyl-CoA + 18 H+ + 8 Malonyl-CoA -> S-Adenosyl-homocysteine + 6 H2O + 11 NADP + 9 CoA + 8 CO2 + Dihydromonacolin L  (cytosol)

NAD/NADH phosphorylation and dephosphorylation
1. ATP:NADH 2'-phosphotransferase, EC 2.7.1.86
   ATP + NADH <-> NADPH + ADP + H+  (cytosol)

nitrite-dependent anaerobic methane oxidation
1. R09996
   2 NO <-> O2 + N2  (cytosol)

Porphyrin and chlorophyll metabolism
1. Protoporphyrinogen Oxidase, EC 1.3.3.4
   3 O2 + ProtoporphyrinogenIX <-> 3 H2O2 + Protoporphyrin  (cytosol)

L-phenylalanine degradation III
1. rxn48224_c
   L-Alanine -> Pyruvate + L-Phenylalanine  (cytosol)

Glycerolipid metabolism
1. ATP:1,2-diacylglycerol 3-phosphotransferase, EC 2.7.1.107
   ATP + 1,2-Diacyl-sn-glycerol <-> ADP + H+ + 1,2-diacyl-sn-glycerol 3-phosphate  (cytosol)
2. ATP:glycerol 3-phosphotransferase, EC 2.7.1.30
   ATP + Glycerol <-> ADP + H+ + Glycerol-3-phosphate  (cytosol)

superpathway of histidine, purine, and pyrimidine biosynthesis
1. rxn46468_c, EC 2.1.3.2
   Phosphate + H+ -> L-Aspartate + Carbamoylphosphate  (cytosol)

Carotenoid biosynthesis
1. 4,4'-Diapophytoene:Fad Oxidoreductase, EC 1.3.8.2
   Dehydrosqualene -> 4,4'-Diaponeurosporene + 6 H+  (cytosol)
2. 4,4'-Diapophytoene:Fad Oxidoreductase, EC 1.3.8.o
   3 FADH2 + 4,4'-Diaponeurosporene -> 3 FAD + Dehydrosqualene  (cytosol)

Inositol phosphate metabolism
1. 1-Phosphatidyl-D-myo-inositol inositolphosphohydrolase, EC 3.1.4.3, 4.6.1.13
   H2O + 1-Phosphatidyl-myo-inositol <-> H+ + Inositol 1-phosphate + 1,2-Diacyl-sn-glycerol  (cytosol)

Glycolysis / Gluconeogenesis
1. Gtp:Oxaloacetate Carboxy-Lyase (Adding Gtp;Phosphoenolpyruvate-Forming), EC 4.1.1.32
   Oxaloacetate + GTP <-> CO2 + GDP + Phosphoenolpyruvate  (cytosol)

pyridoxal 5'-phosphate biosynthesis II
1. Pyridoxal 5'-Phosphate Synthase (Glutamine Hydrolyzing), EC 4.3.3.6
   L-Glutamine + ribose-5-phosphate + Glyceraldehyde3-phosphate -> 3 H2O + Phosphate + Pyridoxal phosphate + L-Glutamate + H+  (cytosol)

Starch and sucrose metabolism
1. 1,4-alpha-D-Glucan glucanohydrolase, EC 3.2.1.1
   H2O <-> Dextrin  (cytosol)

Metabolism of xenobiotics by cytochrome P450
1. Trichloroethene, Nadph:Oxygen Oxidoreductase (Rh-Hydroxylating Or -Epoxidizing), EC 1.14.14.1
   TCE + NADPH + O2 + H+ -> TCE epoxide + H2O + NADP  (cytosol)

trichloroethene degradation
1. rxn44874_c
   Trichloroacetate + 2 NADPH + O2 <-> Oxalate + 2 NADP + 2 H+ + 3 Cl-  (cytosol)
2. RXN-9152
   Dichloroacetate -> Oxalate  (cytosol)

iron reduction and absorption
1. RXN-9458.ce
   2 Fe2+ [extracellular] <-> 2 Fe2+ [cytosol]